One subsystem of AGORA2 Helicobacter pylori Hp H 19, a genome-scale metabolic model of Helicobacter pylori Hp H 19, version 2.01: 35 reactions and 26 genes.
Reactions are grouped by the subsystem they have in other AGORA2 strains.

- CMP + 2 proton + Plasmenylethanolamine ⇌ 1-Alkenyl-2-acylglycerol + CDP-ethanolamine(1-) in the cytoplasm. R07384, encoded by WP_000967122.1 or AYS47_RS03800.
- Ethanolamine → Acetaldehyde + Ammonium in the cytoplasm. Ethanolamine ammonia-lyase (EC 4.3.1.7), encoded by AYS47_RS03310 or WP_000893833.1.
- Acetyl-CoA + D-Glucosamine 1-phosphate → N-Acetyl-D-glucosamine 1-phosphate + Coenzyme A + proton in the cytoplasm. glucosamine-1-phosphate N-acetyltransferase (EC 2.3.1.157), encoded by 992066.3.992_5_4.peg.
- ATP + Ammonium + Undecaprenyl-diphospho-N-acetylmuramoyl-(N-acetylglucosamine)-L-alanyl-D-glutamyl-L-lysyl-D-alanyl-D-alanine → ADP + proton + hydrogenphosphate + Undecaprenyl-diphospho-N-acetylmuramoyl-(N-acetylglucosamine)-L-alanyl-D-glutaminyl-L-lysyl-D-alanyl-D-alanine in the cytoplasm. glutamine synthetase (uaaAgld) (EC 6.3.1.2), encoded by AYS47_RS03890.
- Glycerol 3-phosphate + fa6coa,Iso-C16:0 CoA Isohexadecanoyl-CoA ⇌ 1-hexadecanoyl-sn-glycerol 3-phosphate + Coenzyme A in the cytoplasm. Hexadecanoyl(palmitoyl)-glycerol-3-phosphate O-acyltransferase, encoded by WP_001877123.1 or (AYS47_RS01980 and AYS47_RS00525).
- D-Glucosamine 1-phosphate ⇌ D-Glucosamine 6-phosphate in the cytoplasm. phosphoglucosamine mutase (EC 5.4.2.10), encoded by 992066.3.1512_3.peg or 992066.3.290_3.peg.
- Glycerol 3-phosphate + Stearoyl-CoA (n-C18:0CoA) → 1-octadecanoyl-sn-glycerol 3-phosphate + Coenzyme A in the cytoplasm. Stearoyl-glycerol-3-phosphate O-acyltransferase, encoded by WP_001877123.1 or (AYS47_RS00525 and AYS47_RS01980).
- Glycerol 3-phosphate + Tetradecanoyl-CoA (n-C14:0CoA) ⇌ 1-tetradecanoyl-sn-glycerol 3-phosphate + Coenzyme A in the cytoplasm. Tetradecanoyl-CoA(myristoyl)-glycerol-3-phosphate O-acyltransferase, encoded by WP_001877123.1 or (AYS47_RS00525 and AYS47_RS01980).
- dTDP-4-dehydro-6-deoxy-alpha-D-glucose(2-) → dTDP-4-dehydro-6-deoxy-L-mannose(2-) in the cytoplasm. DTDP-4-Dehydrorhamnose 3, 5-Epimerase (EC 5.1.3.13), no gene assigned.
- Myristoyllipoteichoic acid (n=24), linked, unsubstituted + 24 UDP-N-acetyl-alpha-D-glucosamine(2-) ⇌ 24 proton + Myristoyllipoteichoic acid (n=24), linked, N-acetyl-D-glucosamine + 24 UDP in the cytoplasm. myristoyl-lipoteichoic acid synthesis (n=24), linked, N-acetylglucosamine substituted (EC 2.7.8.-), encoded by AYS47_RS00970.
- Palmitoyllipoteichoic acid (n=24), linked, unsubstituted + 24 UDP-N-acetyl-alpha-D-glucosamine(2-) ⇌ 24 proton + Palmitoyllipoteichoic acid (n=24), linked, N-acetyl-D-glucosamine + 24 UDP in the cytoplasm. palmitoyl-lipoteichoic acid synthesis (n=24), linked, N-acetylglucosamine substituted (EC 2.7.8.-), encoded by AYS47_RS00970.
- Stearoyllipoteichoic acid (n=24), linked, unsubstituted + 24 UDP-N-acetyl-alpha-D-glucosamine(2-) ⇌ 24 proton + Stearoyllipoteichoic acid (n=24), linked, N-acetyl-D-glucosamine + 24 UDP in the cytoplasm. stearoyl-lipoteichoic acid synthesis (n=24), linked, N-acetylglucosamine substituted (EC 2.7.8.-), encoded by AYS47_RS00970.
- Anteisopentadecanoyllipoteichoic acid (n=24), linked, unsubstituted + 24 UDP-N-acetyl-alpha-D-glucosamine(2-) ⇌ Anteisopentadecanoyllipoteichoic acid (n=24), linked, N-acetyl-D-glucosamine + 24 proton + 24 UDP in the cytoplasm. anteisopentadecanoyl-lipoteichoic acid synthesis (n=24), linked, N-acetylglucosamine substituted (EC 2.7.8.-), encoded by AYS47_RS00970.
- Anteisoheptadecanoyllipoteichoic acid (n=24), linked, unsubstituted + 24 UDP-N-acetyl-alpha-D-glucosamine(2-) ⇌ Anteisoheptadecanoyllipoteichoic acid (n=24), linked, N-acetyl-D-glucosamine + 24 proton + 24 UDP in the cytoplasm. anteisoheptadecanoyl-lipoteichoic acid synthesis (n=24), linked, N-acetylglucosamine substituted (EC 2.7.8.-), encoded by AYS47_RS00970.
- Isotetradecanoyllipoteichoic acid (n=24), linked, unsubstituted + 24 UDP-N-acetyl-alpha-D-glucosamine(2-) ⇌ 24 proton + Isotetradecanoyllipoteichoic acid (n=24), linked, N-acetyl-D-glucosamine + 24 UDP in the cytoplasm. isotetradecanoyl-lipoteichoic acid synthesis (n=24), linked, N-acetylglucosamine substituted (EC 2.7.8.-), encoded by AYS47_RS00970.
- Isopentadecanoyllipoteichoic acid (n=24), linked, unsubstituted + 24 UDP-N-acetyl-alpha-D-glucosamine(2-) ⇌ 24 proton + Isopentadecanoyllipoteichoic acid (n=24), linked, N-acetyl-D-glucosamine + 24 UDP in the cytoplasm. isopentadecanoyl-lipoteichoic acid synthesis (n=24), linked, N-acetylglucosamine substituted (EC 2.7.8.-), encoded by AYS47_RS00970.
- Isohexadecanoyllipoteichoic acid (n=24), linked, unsubstituted + 24 UDP-N-acetyl-alpha-D-glucosamine(2-) ⇌ 24 proton + Isohexadecanoyllipoteichoic acid (n=24), linked, N-acetyl-D-glucosamine + 24 UDP in the cytoplasm. isohexadecanoyl-lipoteichoic acid synthesis (n=24), linked, N-acetylglucosamine substituted (EC 2.7.8.-), encoded by AYS47_RS00970.
- Isoheptadecanoyllipoteichoic acid (n=24), linked, unsubstituted + 24 UDP-N-acetyl-alpha-D-glucosamine(2-) ⇌ 24 proton + Isoheptadecanoyllipoteichoic acid (n=24), linked, N-acetyl-D-glucosamine + 24 UDP in the cytoplasm. isoheptadecanoyl-lipoteichoic acid synthesis (n=24), linked, N-acetylglucosamine substituted (EC 2.7.8.-), encoded by AYS47_RS00970.
- proton + Nicotinamide adenine dinucleotide phosphate - reduced + UDP-N-acetyl-3-O-(1-carboxyvinyl)-D-glucosamine → Nicotinamide adenine dinucleotide phosphate + UDP-N-acetylmuramate in the cytoplasm. UDP-N-acetylenolpyruvoylglucosamine reductase (EC 1.1.1.158), encoded by WP_000890987.1 or AYS47_RS00070.
- L-alanine + ATP + UDP-N-acetylmuramate → ADP + proton + hydrogenphosphate + UDP-N-acetylmuramoyl-L-alanine in the cytoplasm. UDP-N-acetylmuramoyl-L-alanine synthetase (EC 6.3.2.8), encoded by AYS47_RS04445 or WP_000897579.1.
- ATP + D-Glutamate + UDP-N-acetylmuramoyl-L-alanine → ADP + proton + hydrogenphosphate + UDP-N-acetylmuramoyl-L-alanyl-D-glutamate in the cytoplasm. UDP-N-acetylmuramoyl-L-alanyl-D-glutamate synthetase (EC 6.3.2.9), encoded by AYS47_RS03805 or WP_000703457.1.
- ATP + L-lysine + UDP-N-acetylmuramoyl-L-alanyl-D-glutamate ⇌ ADP + proton + hydrogenphosphate + UDP-N-acetylmuramoyl-L-alanyl-alpha-D-glutamyl-L-lysine in the cytoplasm. UDP-N-acetylmuramoyl-L-alanyl-D-glutamate:L-lysine ligase, encoded by WP_000816526.1 or AYS47_RS05130.
- meso-2,6-Diaminoheptanedioate + ATP + UDP-N-acetylmuramoyl-L-alanyl-D-glutamate → ADP + proton + hydrogenphosphate + UDP-N-acetylmuramoyl-L-alanyl-D-gamma-glutamyl-meso-2,6-diaminopimelate in the cytoplasm. UDP-N-acetylmuramoyl-L-alanyl-D-glutamyl-meso-2,6-diaminopimelate synthetase (EC 6.3.2.13), encoded by AYS47_RS00445.
- D-Alanyl-D-alanine + ATP + UDP-N-acetylmuramoyl-L-alanyl-D-gamma-glutamyl-meso-2,6-diaminopimelate → ADP + proton + hydrogenphosphate + UDP-N-acetylmuramoyl-L-alanyl-D-glutamyl-meso-2,6-diaminopimeloyl-D-alanyl-D-alanine in the cytoplasm. UDP-N-acetylmuramoyl-L-alanyl-D-glutamyl-meso-2,6-diaminopimeloyl-D-alanyl-D-alanine synthetase (EC 6.3.2.15), no gene assigned.
- Undecaprenyl phosphate + UDP-N-acetylmuramoyl-L-alanyl-D-glutamyl-meso-2,6-diaminopimeloyl-D-alanyl-D-alanine → Undecaprenyl-diphospho-N-acetylmuramoyl-L-alanyl-D-glutamyl-meso-2,6-diaminopimeloyl-D-alanyl-D-alanine + UMP in the cytoplasm. phospho-N-acetylmuramoyl-pentapeptide-transferase (meso-2,6-diaminopimelate) (EC 2.7.8.13), encoded by AYS47_RS03800 or WP_000967122.1.
- UDP-N-acetyl-alpha-D-glucosamine(2-) + Undecaprenyl-diphospho-N-acetylmuramoyl-L-alanyl-D-glutamyl-meso-2,6-diaminopimeloyl-D-alanyl-D-alanine → proton + Undecaprenyl-diphospho-N-acetylmuramoyl-(N-acetylglucosamine)-L-ala-D-glu-meso-2,6-diaminopimeloyl-D-ala-D-ala + UDP in the cytoplasm. UDP-N-acetylglucosamine-N-acetylmuramyl-(pentapeptide)pyrophosphoryl-undecaprenol N-acetylglucosamine transferase (EC 2.4.1.227), encoded by AYS47_RS06535 or WP_000666639.1.
- ATP + Ammonium + Undecaprenyl-diphospho-N-acetylmuramoyl-(N-acetylglucosamine)-L-ala-D-glu-meso-2,6-diaminopimeloyl-D-ala-D-ala → ADP + proton + hydrogenphosphate + Undecaprenyl-diphospho-N-acetylmuramoyl-(N-acetylglucosamine)-L-alanyl-D-glutaminyl-meso-2,6-diaminopimeloyl-D-alanyl-D-alanine in the cytoplasm. glutamine synthetase (uaagmda) (EC 6.3.1.2), encoded by AYS47_RS03890.
- Peptidoglycan polymer (n-1 subunits) + proton + Undecaprenyl-diphospho-N-acetylmuramoyl-(N-acetylglucosamine)-L-ala-D-glu-meso-2,6-diaminopimeloyl-D-ala-D-ala → Peptidoglycan polymer (n subunits) + Carbon dioxide + Undecaprenyl diphosphate in the cytoplasm. Peptidoglycan subunit synthesis, encoded by AYS47_RS04325.
- Water + Undecaprenyl diphosphate → proton + hydrogenphosphate + Undecaprenyl phosphate in the cytoplasm. undecaprenyl-diphosphatase (EC 3.6.1.27), no gene assigned.
- UDP-N-acetyl-alpha-D-glucosamine(2-) + Undecaprenyl phosphate → UMP + Undecaprenyl diphospho N-acetyl-glucosamine in the cytoplasm. UDP-N-acetylglucosamine:undecaprenylphosphate N-acetylglucosamine -1-phosphate transferase (EC 2.7.8.33), encoded by AYS47_RS00970.
- UDP-N-acetylmuramoyl-L-alanyl-gamma-D-glutamyl-L-lysyl-D-alanyl-D-alanine + Undecaprenyl phosphate → Undecaprenyl-diphospho-N-acetylmuramoyl-L-alanyl-gamma-D-glutamyl-L-lysyl-D-alanyl-D-alanine + UMP in the cytoplasm. phospho-N-acetylmuramoyl-pentapeptide-transferase (gamma-glutamate) (EC 2.7.8.13), encoded by AYS47_RS03800 or WP_000967122.1.
- Undecaprenyl-diphospho-N-acetylmuramoyl-L-alanyl-gamma-D-glutamyl-L-lysyl-D-alanyl-D-alanine + UDP-N-acetyl-alpha-D-glucosamine(2-) → proton + Undecaprenyl-diphospho-N-acetylmuramoyl-(N-acetylglucosamine)-L-alanyl-gamma-D-glutamyl-L-lysyl-D-alanyl-D-alanine + UDP in the cytoplasm. UDP-N-acetylglucosamine-N-acetylmuramyl-(pentapeptide)pyrophosphoryl-undecaprenol N-acetylglucosamine transferase (EC 2.4.1.227), encoded by WP_000666639.1 or AYS47_RS06535.
- ATP + Ammonium + Undecaprenyl-diphospho-N-acetylmuramoyl-(N-acetylglucosamine)-L-alanyl-gamma-D-glutamyl-L-lysyl-D-alanyl-D-alanine → ADP + proton + hydrogenphosphate + Undecaprenyl-diphospho-N-acetylmuramoyl-(N-acetylglucosamine)-L-alanyl-D-isoglutaminyl-L-lysyl-D-alanyl-D-alanine in the cytoplasm. glutamine synthetase (uaaGgla) (EC 6.3.1.2), encoded by AYS47_RS03890.
- Farnesyl diphosphate + 8 Isopentenyl diphosphate → 8 Diphosphate + Undecaprenyl diphosphate in the cytoplasm. Undecaprenyl diphosphate synthase (EC 2.5.1.31), encoded by AYS47_RS06885.
- 2-Octaprenyl-6-methoxy-1,4-benzoquinone + S-Adenosyl-L-methionine → 2-Octaprenyl-3-methyl-6-methoxy-1,4-benzoquinone + S-Adenosyl-L-homocysteine + proton in the cytoplasm. URFGTT (EC 2.1.1.-), encoded by 992066.3.87_13.peg.

Subsystem: Cell wall biosynthesis